One subsystem of Sulfurospirillum_0 (cgj-tang/MAMBO_MCMC_run), a genome-scale metabolic model of Sulfurospirillum deleyianum DSM 6946: 27 reactions and 24 genes.
The model file names no subsystems; reactions are grouped by the subsystem or pathway that their identifiers have in BiGG, VMH, KEGG or MetaCyc, so a group may be only a fragment of its pathway.

reaction | equation | compartment | EC | gene rule | PMID
N2-succinyl-L-ornithine:2-oxoglutarate 5-aminotransferase | 2-Oxoglutarate + N2-Succinyl-L-ornithine <=> L-Glutamate + N-Succinyl-L-glutamate 5-semialdehyde | cytosol_0 | 2.6.1.13, 2.6.1.81 | fig|525898.7.peg.888 | -
ATP:L-glutamate 5-phosphotransferase | ATP + L-Glutamate <=> ADP + L-Glutamyl 5-phosphate | cytosol_0 | 2.7.2.11 | fig|525898.7.peg.511 | -
L glutamate 5 semialdehyde NADP 5 oxidoreductase phosphorylating | NADPH + H+ + L-Glutamyl 5-phosphate => NADP + Phosphate + L-Glutamate5-semialdehyde | cytosol_0 | 1.2.1.41 | fig|525898.7.peg.1332 | -
L-glutamate 5-semialdehyde dehydratase (spontaneous) | L-Glutamate5-semialdehyde => H2O + H+ + 1-Pyrroline-5-carboxylate | cytosol_0 | - | unknown gene | -
L-Proline:NADP+ 5-oxidoreductase | NADP + L-Proline <=> NADPH + 2 H+ + 1-Pyrroline-5-carboxylate | cytosol_0 | 1.5.1.2 | fig|525898.7.peg.1745 | -
L-Proline:NAD+ 5-oxidoreductase | NAD + L-Proline <=> NADH + 2 H+ + 1-Pyrroline-5-carboxylate | cytosol_0 | 1.5.1.2 | fig|525898.7.peg.1745 | -
L-Ornithine:2-oxo-acid aminotransferase | 2-Oxoglutarate + Ornithine <=> L-Glutamate + L-Glutamate5-semialdehyde | cytosol_0 | 2.6.1.13 | fig|525898.7.peg.888 | -
Acetyl-CoA:L-glutamate N-acetyltransferase | Acetyl-CoA + L-Glutamate => CoA + H+ + N-Acetyl-L-glutamate | cytosol_0 | 2.3.1.1 | (fig|525898.7.peg.1630) or (fig|525898.7.peg.679) | -
N2-Acetyl-L-ornithine:L-glutamate N-acetyltransferase | L-Glutamate + N-Acetylornithine <=> Ornithine + N-Acetyl-L-glutamate | cytosol_0 | 2.3.1.35 | fig|525898.7.peg.1630 | -
L ornithine carboxy lyase putrescine forming | Ornithine + H+ => CO2 + Putrescine | cytosol_0 | 4.1.1.17 | fig|525898.7.peg.217 | -
L Arginine 4 aminobutanoate amidinotransferase | L-Arginine + GABA <=> Ornithine + 4-Guanidinobutanoate | cytosol_0 | 2.1.4.1 | fig|525898.7.peg.212 | -
Carbamoyl-phosphate:L-ornithine carbamoyltransferase | Ornithine + Carbamoylphosphate => Phosphate + H+ + Citrulline | cytosol_0 | 2.1.3.3 | fig|525898.7.peg.387 | -
4-Guanidinobutanoate amidinohydrolase | H2O + 4-Guanidinobutanoate <=> Urea + GABA | cytosol_0 | 3.5.3.7 | fig|525898.7.peg.1506 | -
ATP:N-acetyl-L-glutamate 5-phosphotransferase | ATP + N-Acetyl-L-glutamate <=> ADP + n-acetylglutamyl-phosphate | cytosol_0 | 2.7.2.8 | (fig|525898.7.peg.1372) or (fig|525898.7.peg.1372) | -
N acetyl L glutamate 5 semialdehyde NADP 5 oxidoreductase phosphrylating | NADPH + H+ + n-acetylglutamyl-phosphate => NADP + Phosphate + 2-Acetamido-5-oxopentanoate | cytosol_0 | 1.2.1.38 | fig|525898.7.peg.205 | -
N2-Acetyl-L-ornithine:2-oxoglutarate aminotransferase | 2-Oxoglutarate + N-Acetylornithine <=> L-Glutamate + 2-Acetamido-5-oxopentanoate | cytosol_0 | 2.6.1.11 | fig|525898.7.peg.888 | -
Creatinine iminohydrolase | H2O + H+ + Creatinine <=> NH3 + N-Methylhydantoin | cytosol_0 | 3.5.4.1, 3.5.4.21 | (fig|525898.7.peg.920) or (fig|525898.7.peg.385) | -
1-Pyrroline-4-hydroxy-2-carboxylate aminohydrolase (decyclizing) | NH3 + 2,5-Dioxopentanoate => H2O + H+ + 1-Pyrroline-4-hydroxy-2-carboxylate | cytosol_0 | 3.5.4.22 | fig|525898.7.peg.253 | -
gamma-glutamyl-gamma aminobutyric acid dehydrogenase | H2O + NADP + gamma-glutamyl-gamma-butyraldehyde => NADPH + 2 H+ + gamma-Glutamyl-GABA | cytosol_0 | 1.2.1.- | fig|525898.7.peg.322 | -
4-Guanidinobutanamide amidohydrolase | H2O + 4-Guanidinobutanamide => NH3 + 4-Guanidinobutanoate | cytosol_0 | 3.5.1.4 | (fig|525898.7.peg.1607) or (fig|525898.7.peg.50) | -
L arginine carboxy lyase agmatine forming | L-Arginine + H+ => CO2 + Agmatine | cytosol_0 | 4.1.1.19 | fig|525898.7.peg.1308 | -
Agmatine iminohydrolase | H2O + Agmatine => NH3 + N-Carbamoylputrescine | cytosol_0 | 3.5.3.12 | fig|525898.7.peg.1603 | -
carbamoyl-phosphate:N2-acetyl-L-ornithine carbamoyltransferase | Carbamoylphosphate + N-Acetylornithine => Phosphate + H+ + N-Acetyl-L-citrulline | cytosol_0 | 2.1.3.9 | fig|525898.7.peg.1955 | -
4-Aminobutyraldehyde:NAD+ oxidoreductase | H2O + NADP + 4-Aminobutanal => NADPH + 2 H+ + GABA | cytosol_0 | 1.2.1.3 | fig|525898.7.peg.315 | -
4-aminobutanal:NAD+ 1-oxidoreductase | H2O + NAD + 4-Aminobutanal => NADH + 2 H+ + GABA | cytosol_0 | 1.2.1.-, 1.2.1.19, 1.2.1.3 | (fig|525898.7.peg.315) or (fig|525898.7.peg.322) | -
rxn05126 | H2O + NAD + gamma-glutamyl-gamma-butyraldehyde => NADH + 2 H+ + gamma-Glutamyl-GABA | cytosol_0 | 1.2.1.- | fig|525898.7.peg.322 | -
Urea-1-carboxylate amidohydrolase | H2O + 3 H+ + Allophanate => 2 CO2 + 2 NH3 | cytosol_0 | 3.5.1.54 | (fig|525898.7.peg.1849) and (fig|525898.7.peg.1850) | -

Genes: fig|525898.7.peg.888, fig|525898.7.peg.511, fig|525898.7.peg.1630, fig|525898.7.peg.679, fig|525898.7.peg.920, fig|525898.7.peg.385, fig|525898.7.peg.217, fig|525898.7.peg.253, fig|525898.7.peg.322, fig|525898.7.peg.1607, fig|525898.7.peg.50, fig|525898.7.peg.1308, fig|525898.7.peg.1506, fig|525898.7.peg.1372, fig|525898.7.peg.1745, fig|525898.7.peg.1955, fig|525898.7.peg.212, fig|525898.7.peg.315, fig|525898.7.peg.1332, fig|525898.7.peg.205, fig|525898.7.peg.1849, fig|525898.7.peg.1850, fig|525898.7.peg.1603, fig|525898.7.peg.387

Subsystem: Arginine and proline metabolism